One subsystem of Path2Models BMID000000141290, a genome-scale metabolic model of Ralstonia pickettii (strain 12D): 45 reactions and 32 genes.
The model assigns no subsystems; reactions are grouped by the KEGG pathway of their KEGG reaction, so a group may be only a fragment of its pathway. Arrows are two-way because the pipeline did not curate directions.

reaction | equation | compartment | EC | gene rule | PMID
R07765 | H(+) + NADH(2-) + (2E)-Octadecenoyl-[acp] <-> Octadecanoyl-[acyl-carrier protein] + NAD(+) | intracellular | 1.3.1.93 | Rpic12D_1107 | -
Acyl-[acyl-carrier-protein],hydrogen-donor:oxygen oxidoreductase | Oleoyl-[acyl-carrier protein] + 2 H2O + an oxidized electron acceptor <-> Octadecanoyl-[acyl-carrier protein] + AH2 + dioxygen | intracellular | 1.14.19.2 | Rpic12D_2328 | -
Hexadecanoyl-[acyl-carrier protein]:malonyl-CoA C-acyltransferase(decarboxylating, oxoacyl- and enoyl-reducing) | H(+) + NADH(2-) + trans-Hexadec-2-enoyl-[acp] <-> NAD(+) + palmitoyl-[acyl-carrier protein] | intracellular | 1.3.1.9, 2.3.1.86 | Rpic12D_1107 | -
R07762 | CO(2) + 3-Oxostearoyl-[acp] + holo-[acyl-carrier protein] <-> carboxyacetyl-[acyl-carrier protein] + palmitoyl-[acyl-carrier protein] | intracellular | 2.3.1.179, 2.3.1.199, 2.3.1.41 | Rpic12D_0984 or Rpic12D_3697 or Rpic12D_0315 or Rpic12D_3694 or Rpic12D_3698 | -
Hexadecanoyl-[acyl-carrier protein:malonyl-CoA C-acyltransferase(decarboxylating, oxoacyl- and enoyl-reducing and thioester-hydrolysing) | H(+) + trans-Hexadec-2-enoyl-[acp] + NADPH <-> NADP(+) + palmitoyl-[acyl-carrier protein] | intracellular | 1.3.1.10, 2.3.1.85 | Rpic12D_1107 | -
R07763 | H(+) + 3-Oxostearoyl-[acp] + NADPH <-> 3-Hydroxyoctadecanoyl-[acp] + NADP(+) | intracellular | 1.1.1.100 | Rpic12D_0431 or Rpic12D_0982 or Rpic12D_1983 or Rpic12D_2162 or Rpic12D_3696 or Rpic12D_3747 | -
R07764 | H2O + (2E)-Octadecenoyl-[acp] <-> 3-Hydroxyoctadecanoyl-[acp] | intracellular | 4.2.1.134 | Rpic12D_1353 | -
(3R)-3-Hydroxypalmitoyl-[acyl-carrier-protein]:NADP+ oxidoreductase | H(+) + 3-oxopalmitoyl-[acyl-carrier protein] + NADPH <-> (3R)-3-Hydroxypalmitoyl-[acyl-carrier protein] + NADP(+) | intracellular | 1.1.1.100, 2.3.1.85, 2.3.1.86 | Rpic12D_0431 or Rpic12D_0982 or Rpic12D_1983 or Rpic12D_2162 or Rpic12D_3696 or Rpic12D_3747 | -
(3R)-3-Hydroxypalmitoyl-[acyl-carrier-protein] hydro-lyase | H2O + trans-Hexadec-2-enoyl-[acp] <-> (3R)-3-Hydroxypalmitoyl-[acyl-carrier protein] | intracellular | 2.3.1.85, 2.3.1.86, 4.2.1.59, 4.2.1.61 | Rpic12D_1353 | -
(3R)-3-Hydroxytetradecanoyl-[acyl-carrier-protein]:NADP+ oxidoreductase | H(+) + 3-Oxotetradecanoyl-[acp] + NADPH <-> (3R)-3-Hydroxytetradecanoyl-[acyl-carrier protein] + NADP(+) | intracellular | 1.1.1.100, 2.3.1.85, 2.3.1.86 | Rpic12D_0431 or Rpic12D_0982 or Rpic12D_1983 or Rpic12D_2162 or Rpic12D_3696 or Rpic12D_3747 | -
(3R)-3-Hydroxypalmitoyl-[acyl-carrier-protein] hydro-lyase | H2O + trans-Tetradec-2-enoyl-[acp] <-> (3R)-3-Hydroxytetradecanoyl-[acyl-carrier protein] | intracellular | 2.3.1.85, 2.3.1.86, 4.2.1.59, 4.2.1.61 | Rpic12D_1353 | -
(3R)-3-Hydroxydodecanoyl-[acyl-carrier-protein]:NADP+ oxidoreductase | H(+) + 3-Oxododecanoyl-[acp] + NADPH <-> (R)-3-Hydroxydodecanoyl-[acp] + NADP(+) | intracellular | 1.1.1.100, 2.3.1.85, 2.3.1.86 | Rpic12D_0431 or Rpic12D_0982 or Rpic12D_1983 or Rpic12D_2162 or Rpic12D_3696 or Rpic12D_3747 | -
(3R)-3-Hydroxybutanoyl-[acyl-carrier-protein] hydro-lyase | H2O + trans-Dodec-2-enoyl-[acp] <-> (R)-3-Hydroxydodecanoyl-[acp] | intracellular | 2.3.1.85, 2.3.1.86, 4.2.1.58, 4.2.1.59, 4.2.1.60, 4.2.1.61 | Rpic12D_1353 | -
(3R)-3-Hydroxydecanoyl-[acyl-carrier-protein]:NADP+ oxidoreductase | H(+) + 3-Oxodecanoyl-[acp] + NADPH <-> (3R)-3-Hydroxydecanoyl-[acyl-carrier protein] + NADP(+) | intracellular | 1.1.1.100, 2.3.1.85, 2.3.1.86 | Rpic12D_0431 or Rpic12D_0982 or Rpic12D_1983 or Rpic12D_2162 or Rpic12D_3696 or Rpic12D_3747 | -
(3R)-3-Hydroxybutanoyl-[acyl-carrier-protein] hydro-lyase | H2O + trans-Dec-2-enoyl-[acp] <-> (3R)-3-Hydroxydecanoyl-[acyl-carrier protein] | intracellular | 2.3.1.85, 2.3.1.86, 4.2.1.58, 4.2.1.59, 4.2.1.60, 4.2.1.61 | Rpic12D_1353 | -
(3R)-3-Hydroxyoctanoyl-[acyl-carrier-protein]:NADP+ oxidoreductase | H(+) + 3-Oxooctanoyl-[acp] + NADPH <-> (3R)-3-Hydroxyoctanoyl-[acyl-carrier protein] + NADP(+) | intracellular | 1.1.1.100, 2.3.1.85, 2.3.1.86 | Rpic12D_0431 or Rpic12D_0982 or Rpic12D_1983 or Rpic12D_2162 or Rpic12D_3696 or Rpic12D_3747 | -
(3R)-3-Hydroxybutanoyl-[acyl-carrier-protein] hydro-lyase | H2O + trans-Oct-2-enoyl-[acp] <-> (3R)-3-Hydroxyoctanoyl-[acyl-carrier protein] | intracellular | 2.3.1.85, 2.3.1.86, 4.2.1.58, 4.2.1.59, 4.2.1.61 | Rpic12D_1353 | -
(3R)-3-Hydroxyhexanoyl-[acyl-carrier-protein]:NADP+ oxidoreductase | H(+) + 3-Oxohexanoyl-[acp] + NADPH <-> (R)-3-Hydroxyhexanoyl-[acp] + NADP(+) | intracellular | 1.1.1.100, 2.3.1.85, 2.3.1.86 | Rpic12D_0431 or Rpic12D_0982 or Rpic12D_1983 or Rpic12D_2162 or Rpic12D_3696 or Rpic12D_3747 | -
(3R)-3-Hydroxybutanoyl-[acyl-carrier-protein] hydro-lyase | H2O + trans-Hex-2-enoyl-[acp] <-> (R)-3-Hydroxyhexanoyl-[acp] | intracellular | 2.3.1.85, 2.3.1.86, 4.2.1.58, 4.2.1.59 | Rpic12D_1353 | -
(3R)-3-Hydroxybutanoyl-[acyl-carrier protein]:NADP+ oxidoreductase | H(+) + acetoacetyl-[acyl-carrier protein] + NADPH <-> NADP(+) + (3R)-3-Hydroxybutanoyl-[acyl-carrier protein] | intracellular | 1.1.1.100, 2.3.1.85, 2.3.1.86 | Rpic12D_0431 or Rpic12D_0982 or Rpic12D_1983 or Rpic12D_2162 or Rpic12D_3696 or Rpic12D_3747 | -
(3R)-3-Hydroxybutanoyl-[acyl-carrier-protein] hydro-lyase | H2O + But-2-enoyl-[acyl-carrier protein] <-> (3R)-3-Hydroxybutanoyl-[acyl-carrier protein] | intracellular | 4.2.1.58, 4.2.1.59 | Rpic12D_1353 | -
Tetradecanoyl-[acyl-carrier protein]:malonyl-CoA C-acyltransferase(decarboxylating, oxoacyl- and enoyl-reducing and thioester-hydrolysing) | H(+) + trans-Tetradec-2-enoyl-[acp] + NADPH <-> NADP(+) + myristoyl-[acyl-carrier protein] | intracellular | 1.3.1.10, 2.3.1.85 | Rpic12D_1107 | -
Tetradecanoyl-[acyl-carrier protein]:malonyl-[acyl-carrier-protein] C-acyltransferase (decarboxylating) | CO(2) + 3-oxopalmitoyl-[acyl-carrier protein] + holo-[acyl-carrier protein] <-> carboxyacetyl-[acyl-carrier protein] + myristoyl-[acyl-carrier protein] | intracellular | 2.3.1.179, 2.3.1.180, 2.3.1.41, 2.3.1.85, 2.3.1.86 | Rpic12D_0984 or Rpic12D_3697 or Rpic12D_0315 or Rpic12D_3694 or Rpic12D_3698 | -
Acyl-[acyl-carrier-protein]:malonyl-[acyl-carrier-protein] C-acyltransferase (decarboxylating) | acetyl-[acyl-carrier protein] + carboxyacetyl-[acyl-carrier protein] <-> acetoacetyl-[acyl-carrier protein] + CO(2) + holo-[acyl-carrier protein] | intracellular | 2.3.1.179, 2.3.1.180, 2.3.1.41, 2.3.1.85, 2.3.1.86 | Rpic12D_0980 or Rpic12D_0315 or Rpic12D_3694 or Rpic12D_3698 or Rpic12D_0984 or Rpic12D_3697 | -
acetyl-CoA:[acyl-carrier-protein] S-acetyltransferase | CoA + acetyl-[acyl-carrier protein] <-> acetyl-CoA(4-) + holo-[acyl-carrier protein] | intracellular | 2.3.1.179, 2.3.1.180, 2.3.1.38, 2.3.1.41, 2.3.1.85, 2.3.1.86 | Rpic12D_0980 | -
dodecanoyl-[acyl-carrier-protein]:malonyl-[acyl-carrier-protein] C-acyltransferase (decarboxylating) | CO(2) + 3-Oxotetradecanoyl-[acp] + holo-[acyl-carrier protein] <-> carboxyacetyl-[acyl-carrier protein] + a dodecanoyl-[acp] | intracellular | 2.3.1.179, 2.3.1.180, 2.3.1.41, 2.3.1.85, 2.3.1.86 | Rpic12D_0984 or Rpic12D_3697 or Rpic12D_0315 or Rpic12D_3694 or Rpic12D_3698 | -
Dodecanoyl-[acyl-carrier protein]:malonyl-CoA C-acyltransferase(decarboxylating, oxoacyl- and enoyl-reducing) | H(+) + NADH(2-) + trans-Dodec-2-enoyl-[acp] <-> a dodecanoyl-[acp] + NAD(+) | intracellular | 1.3.1.9, 2.3.1.86 | Rpic12D_1107 | -
Dodecanoyl-[acyl-carrier protein]: malonyl-CoA C-acyltransferase(decarboxylating, oxoacyl- and enoyl-reducing and thioester-hydrolysing) | H(+) + trans-Dodec-2-enoyl-[acp] + NADPH <-> NADP(+) + a dodecanoyl-[acp] | intracellular | 1.3.1.10, 2.3.1.85 | Rpic12D_1107 | -
Dodecanoyl-[acyl-carrier-protein] hydrolase | H2O + a dodecanoyl-[acp] <-> H(+) + laurate + holo-[acyl-carrier protein] | intracellular | 3.1.2.14, 3.1.2.21 | - | -
Decanoyl-[acyl-carrier protein]:malonyl-[acyl-carrier-protein] C-acyltransferase (decarboxylating) | CO(2) + 3-Oxododecanoyl-[acp] + holo-[acyl-carrier protein] <-> decanoyl-[acyl-carrier protein] + carboxyacetyl-[acyl-carrier protein] | intracellular | 2.3.1.179, 2.3.1.180, 2.3.1.41, 2.3.1.85, 2.3.1.86 | Rpic12D_0984 or Rpic12D_3697 or Rpic12D_0315 or Rpic12D_3694 or Rpic12D_3698 | -
Decanoyl-[acyl-carrier protein]:malonyl-CoA C-acyltransferase(decarboxylating, oxoacyl- and enoyl-reducing) | H(+) + NADH(2-) + trans-Dec-2-enoyl-[acp] <-> decanoyl-[acyl-carrier protein] + NAD(+) | intracellular | 1.3.1.9, 2.3.1.86 | Rpic12D_1107 | -
Decanoyl-[acyl-carrier protein]:malonyl-CoA C-acyltransferase(decarboxylating, oxoacyl- and enoyl-reducing and thioester-hydrolysing) | H(+) + trans-Dec-2-enoyl-[acp] + NADPH <-> decanoyl-[acyl-carrier protein] + NADP(+) | intracellular | 1.3.1.10, 2.3.1.85 | Rpic12D_1107 | -
Octanoyl-[acyl-carrier protein]:malonyl-CoA C-acyltransferase(decarboxylating, oxoacyl- and enoyl-reducing and thioester-hydrolysing) | H(+) + trans-Oct-2-enoyl-[acp] + NADPH <-> NADP(+) + octanoyl-[acyl-carrier protein] | intracellular | 1.3.1.10, 2.3.1.85 | Rpic12D_1107 | -
Hexanoyl-[acyl-carrier protein]:oxoacyl- and enoyl-reducing and thioester-hydrolysing) | H(+) + trans-Hex-2-enoyl-[acp] + NADPH <-> Hexanoyl-[acp] + NADP(+) | intracellular | 1.3.1.10, 2.3.1.85 | Rpic12D_1107 | -
hexanoyl-[acyl-carrier protein]:malonyl-[acyl-carrier-protein] C-acyltransferase (decarboxylating) | CO(2) + 3-Oxooctanoyl-[acp] + holo-[acyl-carrier protein] <-> carboxyacetyl-[acyl-carrier protein] + Hexanoyl-[acp] | intracellular | 2.3.1.179, 2.3.1.180, 2.3.1.41, 2.3.1.85, 2.3.1.86 | Rpic12D_0984 or Rpic12D_3697 or Rpic12D_0315 or Rpic12D_3694 or Rpic12D_3698 | -
Hexanoyl-[acyl-carrier protein]:malonyl-CoA C-acyltransferase(decarboxylating, oxoacyl- and enoyl-reducing) | H(+) + NADH(2-) + trans-Hex-2-enoyl-[acp] <-> Hexanoyl-[acp] + NAD(+) | intracellular | 1.3.1.9, 2.3.1.86 | Rpic12D_1107 | -
Tetradecanoyl-[acyl-carrier protein]:malonyl-CoA C-acyltransferase(decarboxylating, oxoacyl- and enoyl-reducing) | H(+) + NADH(2-) + trans-Tetradec-2-enoyl-[acp] <-> myristoyl-[acyl-carrier protein] + NAD(+) | intracellular | 1.3.1.9, 2.3.1.86 | Rpic12D_1107 | -
Octanoyl-[acyl-carrier protein]:malonyl-CoA C-acyltransferase(decarboxylating, oxoacyl- and enoyl-reducing) | H(+) + NADH(2-) + trans-Oct-2-enoyl-[acp] <-> NAD(+) + octanoyl-[acyl-carrier protein] | intracellular | 1.3.1.9, 2.3.1.86 | Rpic12D_1107 | -
Butyryl-[acyl-carrier protein]:malonyl-CoA C-acyltransferase(decarboxylating, oxoacyl- and enoyl-reducing) | H(+) + NADH(2-) + But-2-enoyl-[acyl-carrier protein] <-> Butyryl-[acp] + NAD(+) | intracellular | 1.3.1.9, 2.3.1.86 | Rpic12D_1107 | -
butyryl-[acyl-carrier protein]:malonyl-[acyl-carrier-protein] C-acyltransferase (decarboxylating) | CO(2) + 3-Oxohexanoyl-[acp] + holo-[acyl-carrier protein] <-> carboxyacetyl-[acyl-carrier protein] + Butyryl-[acp] | intracellular | 2.3.1.179, 2.3.1.180, 2.3.1.41, 2.3.1.85, 2.3.1.86 | Rpic12D_0984 or Rpic12D_3697 or Rpic12D_0315 or Rpic12D_3694 or Rpic12D_3698 | -
Butyryl-[acyl-carrier protein]:malonyl-CoA C-acyltransferase(decarboxylating, oxoacyl- and enoyl-reducing and thioester-hydrolysing) | H(+) + But-2-enoyl-[acyl-carrier protein] + NADPH <-> Butyryl-[acp] + NADP(+) | intracellular | 1.3.1.10 | Rpic12D_1107 | -
Octanoyl-[acyl-carrier protein]:malonyl-[acyl-carrier-protein] C-acyltransferase (decarboxylating) | CO(2) + 3-Oxodecanoyl-[acp] + holo-[acyl-carrier protein] <-> carboxyacetyl-[acyl-carrier protein] + octanoyl-[acyl-carrier protein] | intracellular | 2.3.1.179, 2.3.1.180, 2.3.1.41, 2.3.1.85, 2.3.1.86 | Rpic12D_0984 or Rpic12D_3697 or Rpic12D_0315 or Rpic12D_3694 or Rpic12D_3698 | -
Malonyl-CoA:[acyl-carrier-protein] S-malonyltransferase | CoA + carboxyacetyl-[acyl-carrier protein] <-> malonyl-CoA(5-) + holo-[acyl-carrier protein] | intracellular | 2.3.1.0, 2.3.1.39, 2.3.1.85, 2.3.1.86 | Rpic12D_0981 or Rpic12D_3871 | -
Acetyl-CoA:carbon-dioxide ligase (ADP-forming) | H(+) + malonyl-CoA(5-) + ADP + phosphate <-> acetyl-CoA(4-) + ATP + bicarbonate | intracellular | 6.4.1.2 | Rpic12D_1104 or Rpic12D_1810 or Rpic12D_2621 or Rpic12D_2622 | -
Palmitate:CoA ligase (AMP-forming) | diphosphate(3-) + AMP + palmitoyl-CoA <-> palmitate + CoA + ATP | intracellular | 6.2.1.12, 6.2.1.3 | Rpic12D_0116 or Rpic12D_0428 or Rpic12D_2739 or Rpic12D_3362 or Rpic12D_4093 or MetaCyc_GH9Y_4156_MONOMER or MetaCyc_GH9Y_4520_MONOMER or MetaCyc_GH9Y_19_MONOMER or MetaCyc_GH9Y_802_MONOMER or MetaCyc_GH9Y_1518_MONOMER or MetaCyc_GH9Y_2781_MONOMER | -

Subsystem: Fatty acid biosynthesis